Pathway: Base excision repair - Vibrio coralliilyticus OCN014
KEGG pathway vct03410
Organism: Vibrio coralliilyticus OCN014 (Prokaryotes > Bacteria > other Gammaproteobacteria > Vibrio)
Genes are placed on KEGG's reference pathway by orthology. The organism may not use every step.
Only part of this genome's gene assignments is listed here.
Class: Genetic Information Processing > Replication and repair

## Genes
- ligA (JV59_02845): DNA ligase (NAD+) [K01972; EC 6.5.1.2]
